# Microbial metabolism in diverse environments - Talaromyces marneffei (part 1 of 2)
KEGG pathway tmf01120
Organism: Talaromyces marneffei (Eukaryotes > Fungi > Ascomycetes > Eurotiomycetes)
Projected from a reference pathway through KEGG orthologs, so not all of it need apply to this organism.
Class: Pathway map

## Pentose phosphate pathway (Pentose phosphate cycle) (module M00004, complete in this genome)
Step 1: beta-D-Glucose 6-phosphate <=> D-Glucono-1,5-lactone 6-phosphate. beta-D-Glucose 6-phosphate + NADP+ <=> D-Glucono-1,5-lactone 6-phosphate + NADPH + H+ (R02736, EC 1.1.1.363, 1.1.1.49). Catalysed by glucose-6-phosphate 1-dehydrogenase: EYB26_009807. Alternatively: beta-D-Glucose 6-phosphate + NAD+ <=> D-Glucono-1,5-lactone 6-phosphate + NADH + H+ (R10907, EC 1.1.1.363). Catalysed by glucose-6-phosphate 1-dehydrogenase: EYB26_009807.
Step 2: D-Glucono-1,5-lactone 6-phosphate <=> 6-Phospho-D-gluconate. D-Glucono-1,5-lactone 6-phosphate + H2O <=> 6-Phospho-D-gluconate (R02035, EC 3.1.1.31). Catalysed by 6-phosphogluconolactonase: EYB26_008554.
Step 3: 6-Phospho-D-gluconate <=> D-Ribulose 5-phosphate. 6-Phospho-D-gluconate + NADP+ <=> D-Ribulose 5-phosphate + CO2 + NADPH + H+ (R01528, EC 1.1.1.44). Catalysed by 6-phosphogluconate dehydrogenase: EYB26_002621, EYB26_005896. Alternatively: 6-Phospho-D-gluconate + NAD+ <=> D-Ribulose 5-phosphate + CO2 + NADH + H+ (R10221, EC 1.1.1.343). Catalysed by 6-phosphogluconate dehydrogenase: EYB26_002621, EYB26_005896.
Step 4: D-Ribulose 5-phosphate <=> D-Xylulose 5-phosphate (R01529, EC 5.1.3.1). Catalysed by ribulose-phosphate 3-epimerase: EYB26_008734.
Step 5: From the product of step 3: D-Ribulose 5-phosphate <=> D-Ribose 5-phosphate. D-Ribose 5-phosphate <=> D-Ribulose 5-phosphate (R01056, EC 5.3.1.6). Catalysed by ribose 5-phosphate isomerase A: EYB26_002037; ribose 5-phosphate isomerase B: EYB26_003550.
Step 6: D-Ribose 5-phosphate + D-Xylulose 5-phosphate <=> Sedoheptulose 7-phosphate + D-Glyceraldehyde 3-phosphate. Sedoheptulose 7-phosphate + D-Glyceraldehyde 3-phosphate <=> D-Ribose 5-phosphate + D-Xylulose 5-phosphate (R01641, EC 2.2.1.1). Catalysed by transketolase: EYB26_002892.
Step 7: Sedoheptulose 7-phosphate + D-Glyceraldehyde 3-phosphate <=> D-Erythrose 4-phosphate + D-Fructose 6-phosphate (R08575, EC 2.2.1.2). Catalysed by transaldolase: EYB26_003984.
Step 8: D-Erythrose 4-phosphate + D-Xylulose 5-phosphate <=> D-Fructose 6-phosphate + D-Glyceraldehyde 3-phosphate. D-Fructose 6-phosphate + D-Glyceraldehyde 3-phosphate <=> D-Erythrose 4-phosphate + D-Xylulose 5-phosphate (R01067, EC 2.2.1.1). Catalysed by transketolase: EYB26_002892.
Step 9: D-Fructose 6-phosphate <=> alpha-D-Glucose 6-phosphate. alpha-D-Glucose 6-phosphate <=> D-Fructose 6-phosphate (R13199, EC 5.3.1.9). Catalysed by glucose-6-phosphate isomerase: EYB26_004763.
Step 10: alpha-D-Glucose 6-phosphate <=> beta-D-Glucose 6-phosphate (R02739, EC 5.1.3.15, 5.3.1.9). Catalysed by glucose-6-phosphate 1-epimerase: EYB26_008017; glucose-6-phosphate isomerase: EYB26_004763.

## Formaldehyde assimilation, xylulose monophosphate pathway (module M00344, complete in this genome)
Step 1: Formaldehyde <=> Glycerone. D-Xylulose 5-phosphate + Formaldehyde <=> D-Glyceraldehyde 3-phosphate + Glycerone (R01440, EC 2.2.1.3). Catalysed by dihydroxyacetone synthase: EYB26_008814.
Step 2: Glycerone <=> Glycerone phosphate. ATP + Glycerone <=> ADP + Glycerone phosphate (R01011, EC 2.7.1.29). Catalysed by triose/dihydroxyacetone kinase / FAD-AMP lyase (cyclizing): EYB26_001827, EYB26_008813.
Step 3: Glycerone phosphate <=> D-Fructose 1,6-bisphosphate. D-Fructose 1,6-bisphosphate <=> Glycerone phosphate + D-Glyceraldehyde 3-phosphate (R01068, EC 4.1.2.13). Catalysed by fructose-bisphosphate aldolase, class II: EYB26_000570.
Step 4: D-Fructose 1,6-bisphosphate <=> D-Fructose 6-phosphate. D-Fructose 1,6-bisphosphate + H2O <=> D-Fructose 6-phosphate + Orthophosphate (R00762, EC 3.1.3.11). Catalysed by fructose-1,6-bisphosphatase I: EYB26_005350.

## Assimilatory sulfate reduction, sulfate => H2S (module M00176, complete in this genome)
Step 1: Sulfate <=> Adenylyl sulfate. ATP + Sulfate <=> Diphosphate + Adenylyl sulfate (R00529, EC 2.7.7.4). Catalysed by sulfate adenylyltransferase: EYB26_008941.
Step 2: Adenylyl sulfate <=> 3'-Phosphoadenylyl sulfate. ATP + Adenylyl sulfate <=> ADP + 3'-Phosphoadenylyl sulfate (R00509, EC 2.7.1.25). Catalysed by adenylylsulfate kinase: EYB26_005466.
Step 3: 3'-Phosphoadenylyl sulfate <=> Sulfite. Thioredoxin + 3'-Phosphoadenylyl sulfate <=> Thioredoxin disulfide + Sulfite + Adenosine 3',5'-bisphosphate (R02021, EC 1.8.4.8). Catalysed by phosphoadenosine phosphosulfate reductase: EYB26_008935.
Step 4: Sulfite <=> Hydrogen sulfide. Hydrogen sulfide + 3 NADP+ + 3 H2O <=> Sulfite + 3 NADPH + 3 H+ (R00858, EC 1.8.1.2). Catalysed by sulfite reductase (NADPH) flavoprotein alpha-component: EYB26_001446; sulfite reductase (NADPH) hemoprotein beta-component: EYB26_002144.

## Assimilatory nitrate reduction, nitrate => ammonia (module M00531, complete in this genome)
Step 1: Nitrate <=> Nitrite. Nitrite + NAD+ + H2O <=> Nitrate + NADH + H+ (R00794, EC 1.7.1.1, 1.7.1.2). Catalysed by nitrate reductase (NAD(P)H): EYB26_002968. Alternatively: Nitrite + NADP+ + H2O <=> Nitrate + NADPH + H+ (R00796, EC 1.7.1.2, 1.7.1.3). Catalysed by nitrate reductase (NAD(P)H): EYB26_002968.
Step 2: Nitrite <=> Ammonia. Ammonia + 3 NAD+ + 2 H2O <=> Nitrite + 3 NADH + 3 H+ (R00787, EC 1.7.1.4). Catalysed by nitrite reductase (NAD(P)H): EYB26_002967. Alternatively: Ammonia + 3 NADP+ + 2 H2O <=> Nitrite + 3 NADPH + 3 H+ (R00789, EC 1.7.1.4). Catalysed by nitrite reductase (NAD(P)H): EYB26_002967.

## Galacturonate degradation, fungi, galacturonate => glycerol (module M00630, complete in this genome)
Step 1: D-Galacturonate <=> L-Galactonate. L-Galactonate + NADP+ <=> D-Galacturonate + NADPH + H+ (R07676, EC 1.1.1.365, 1.1.1.-). Catalysed by D-galacturonate reductase: EYB26_000847; D-galacturonate reductase: EYB26_003473. Alternatively: L-Galactonate + NAD+ <=> D-Galacturonate + NADH + H+ (R10565, EC 1.1.1.-). Catalysed by D-galacturonate reductase: EYB26_000847.
Step 2: L-Galactonate <=> 2-Dehydro-3-deoxy-L-galactonate. L-Galactonate <=> 2-Dehydro-3-deoxy-L-galactonate + H2O (R10532, EC 4.2.1.146). Catalysed by L-galactonate dehydratase: EYB26_004761.
Step 3: 2-Dehydro-3-deoxy-L-galactonate <=> L-Glyceraldehyde. 2-Dehydro-3-deoxy-L-galactonate <=> Pyruvate + L-Glyceraldehyde (R10550, EC 4.1.2.54). Catalysed by L-threo-3-deoxy-hexylosonate aldolase: EYB26_000846.
Step 4: L-Glyceraldehyde <=> Glycerol. L-Glyceraldehyde + NADPH + H+ <=> Glycerol + NADP+ (R10563, EC 1.1.1.372). Catalysed by L-glyceraldehyde reductase: EYB26_004297.

## Reductive pentose phosphate cycle (Calvin cycle) (module M00165, partly present)
Step 1: CO2 + D-Ribulose 1,5-bisphosphate <=> 3-Phospho-D-glycerate. Reaction R00024. No gene is listed for this step.
Step 2: 3-Phospho-D-glycerate <=> 3-Phospho-D-glyceroyl phosphate. ATP + 3-Phospho-D-glycerate <=> ADP + 3-Phospho-D-glyceroyl phosphate (R01512, EC 2.7.2.3). Catalysed by phosphoglycerate kinase: EYB26_003128.
Step 3: 3-Phospho-D-glyceroyl phosphate <=> D-Glyceraldehyde 3-phosphate. D-Glyceraldehyde 3-phosphate + Orthophosphate + NAD+ <=> 3-Phospho-D-glyceroyl phosphate + NADH + H+ (R01061, EC 1.2.1.12). Catalysed by glyceraldehyde 3-phosphate dehydrogenase (phosphorylating): EYB26_005170.
Step 4: D-Glyceraldehyde 3-phosphate <=> Glycerone phosphate (R01015, EC 5.3.1.1). Catalysed by triosephosphate isomerase (TIM): EYB26_001873, EYB26_003549.
Step 5: D-Glyceraldehyde 3-phosphate + Glycerone phosphate <=> D-Fructose 1,6-bisphosphate. Reaction R01068 (EYB26_000570), as in step 3 of module M00344.
Step 6: D-Fructose 1,6-bisphosphate <=> D-Fructose 6-phosphate. Reaction R00762 (EYB26_005350), as in step 4 of module M00344.
Step 7: D-Fructose 6-phosphate + D-Glyceraldehyde 3-phosphate <=> D-Erythrose 4-phosphate + D-Xylulose 5-phosphate. Reaction R01067 (EYB26_002892), as in step 8 of module M00004.
Step 8: D-Erythrose 4-phosphate + Glycerone phosphate <=> Sedoheptulose 1,7-bisphosphate. Sedoheptulose 1,7-bisphosphate <=> Glycerone phosphate + D-Erythrose 4-phosphate (R01829, EC 4.1.2.13). Catalysed by fructose-bisphosphate aldolase, class II: EYB26_000570.
Step 9: From the product of step 7: D-Erythrose 4-phosphate + D-Fructose 6-phosphate <=> Sedoheptulose 7-phosphate + D-Glyceraldehyde 3-phosphate. Reaction R08575 (EYB26_003984), as in step 7 of module M00004.
Step 10: From the product of step 8: Sedoheptulose 1,7-bisphosphate <=> Sedoheptulose 7-phosphate. Reaction R01845. No gene is listed for this step.
Step 11: Sedoheptulose 7-phosphate + D-Glyceraldehyde 3-phosphate <=> D-Ribose 5-phosphate + D-Xylulose 5-phosphate. Reaction R01641 (EYB26_002892), as in step 6 of module M00004.
Step 12: D-Ribose 5-phosphate <=> D-Ribulose 5-phosphate. Reaction R01056 (EYB26_002037, EYB26_003550), as in step 5 of module M00004.
Step 13: From the product of step 11: D-Xylulose 5-phosphate <=> D-Ribulose 5-phosphate. Reaction R01529 (EYB26_008734), as in step 4 of module M00004.
Step 14: D-Ribulose 5-phosphate <=> D-Ribulose 1,5-bisphosphate. Reaction R01523. No gene is listed for this step.

## C4-dicarboxylic acid cycle, phosphoenolpyruvate carboxykinase type (module M00170, partly present)
Step 1: Phosphoenolpyruvate <=> Oxaloacetate. Reaction R00345. No gene is listed for this step.
Step 2: Oxaloacetate <=> L-Aspartate. L-Aspartate + 2-Oxoglutarate <=> Oxaloacetate + L-Glutamate (R00355, EC 2.6.1.1). Catalysed by aspartate aminotransferase, cytoplasmic: EYB26_000287, EYB26_004776; aspartate aminotransferase, mitochondrial: EYB26_005243.
Step 3: L-Aspartate <=> Oxaloacetate. Reaction R00355 (EYB26_000287, EYB26_004776, EYB26_005243), as in step 2 of module M00170.
Step 4: Oxaloacetate <=> Phosphoenolpyruvate. ATP + Oxaloacetate <=> ADP + Phosphoenolpyruvate + CO2 (R00341, EC 4.1.1.49). Catalysed by phosphoenolpyruvate carboxykinase (ATP): EYB26_001690.

## Further reactions
  Acetyl-CoA <=> Malonyl-CoA. ATP + Acetyl-CoA + HCO3- <=> ADP + Orthophosphate + Malonyl-CoA (R00742, EC 6.4.1.2). Catalysed by acetyl-CoA carboxylase / biotin carboxylase 1: EYB26_005751.
  3-Hydroxypropionyl-CoA <=> Propenoyl-CoA. 3-Hydroxypropionyl-CoA <=> Propenoyl-CoA + H2O (R03045, EC 4.2.1.17). Catalysed by enoyl-CoA hydratase: EYB26_003503.
  Succinate <=> Fumarate. Quinone + Succinate <=> Hydroquinone + Fumarate (R02164, EC 1.3.5.1). Catalysed by succinate dehydrogenase (ubiquinone) flavoprotein subunit: EYB26_004355, EYB26_009824; succinate dehydrogenase (ubiquinone) iron-sulfur subunit: EYB26_004954; succinate dehydrogenase (ubiquinone) cytochrome b560 subunit: EYB26_003674, EYB26_004365; succinate dehydrogenase (ubiquinone) membrane anchor subunit: EYB26_002738.
  Fumarate <=> (S)-Malate. (S)-Malate <=> Fumarate + H2O (R01082, EC 4.2.1.2). Catalysed by fumarate hydratase, class II: EYB26_000291.
  Crotonoyl-CoA <=> (S)-3-Hydroxybutanoyl-CoA. (S)-3-Hydroxybutanoyl-CoA <=> Crotonoyl-CoA + H2O (R03026, EC 4.2.1.17). Catalysed by enoyl-CoA hydratase: EYB26_003503.
  Acetoacetyl-CoA <=> Acetyl-CoA. 2 Acetyl-CoA <=> CoA + Acetoacetyl-CoA (R00238, EC 2.3.1.9). Catalysed by acetyl-CoA C-acetyltransferase: EYB26_000059, EYB26_007653.
  Pyruvate <=> Oxaloacetate. ATP + Pyruvate + HCO3- <=> ADP + Orthophosphate + Oxaloacetate (R00344, EC 6.4.1.1). Catalysed by pyruvate carboxylase: EYB26_007120.
  Oxaloacetate <=> (S)-Malate. (S)-Malate + NAD+ <=> Oxaloacetate + NADH + H+ (R00342, EC 1.1.1.37). Catalysed by malate dehydrogenase: EYB26_007380, EYB26_009640.
  2-Oxoglutarate <=> Isocitrate. Isocitrate + NADP+ <=> 2-Oxoglutarate + CO2 + NADPH + H+ (R00267, EC 1.1.1.42). Catalysed by isocitrate dehydrogenase: EYB26_009775.
  Isocitrate <=> cis-Aconitate. Isocitrate <=> cis-Aconitate + H2O (R01900, EC 4.2.1.3). Catalysed by aconitate hydratase: EYB26_003949.
  cis-Aconitate <=> Citrate. Citrate <=> cis-Aconitate + H2O (R01325, EC 4.2.1.3). Catalysed by aconitate hydratase: EYB26_003949.
  Citrate <=> Acetyl-CoA. ATP + Citrate + CoA <=> ADP + Orthophosphate + Acetyl-CoA + Oxaloacetate (R00352, EC 2.3.3.8). Catalysed by ATP citrate (pro-S)-lyase: EYB26_002041, EYB26_002042.
  2-Oxoglutarate + Acetyl-CoA <=> (R)-2-Hydroxybutane-1,2,4-tricarboxylate. Acetyl-CoA + H2O + 2-Oxoglutarate <=> (R)-2-Hydroxybutane-1,2,4-tricarboxylate + CoA (R00271, EC 2.3.3.14). Catalysed by homocitrate synthase: EYB26_005247.
  (R)-2-Hydroxybutane-1,2,4-tricarboxylate <=> (Z)-But-1-ene-1,2,4-tricarboxylate. (R)-2-Hydroxybutane-1,2,4-tricarboxylate <=> (Z)-But-1-ene-1,2,4-tricarboxylate + H2O (R03444, EC 4.2.1.-). Catalysed by homoaconitase: EYB26_001099.
  (Z)-But-1-ene-1,2,4-tricarboxylate <=> Homoisocitrate. Homoisocitrate <=> (Z)-But-1-ene-1,2,4-tricarboxylate + H2O (R04371, EC 4.2.1.36). Catalysed by homoaconitate hydratase: EYB26_009661.
  Homoisocitrate <=> 2-Oxoadipate. Homoisocitrate + NAD+ <=> 2-Oxoadipate + CO2 + NADH + H+ (R01934, EC 1.1.1.87). Catalysed by homoisocitrate dehydrogenase: EYB26_007915.
  Oxaloacetate + Acetyl-CoA <=> Citrate. Citrate + CoA <=> Acetyl-CoA + H2O + Oxaloacetate (R00351, EC 2.3.3.1). Catalysed by citrate synthase: EYB26_000197, EYB26_007011, EYB26_007409.
  Isocitrate <=> Oxalosuccinate. Isocitrate + NADP+ <=> Oxalosuccinate + NADPH + H+ (R01899, EC 1.1.1.42). Catalysed by isocitrate dehydrogenase: EYB26_009775.
  Oxalosuccinate <=> 2-Oxoglutarate. Oxalosuccinate <=> 2-Oxoglutarate + CO2 (R00268, EC 1.1.1.42). Catalysed by isocitrate dehydrogenase: EYB26_009775.
  2-Oxoglutarate <=> L-Glutamate. L-Glutamate + NADP+ + H2O <=> 2-Oxoglutarate + Ammonia + NADPH + H+ (R00248, EC 1.4.1.4). Catalysed by glutamate dehydrogenase (NADP+): EYB26_001244.
  5-Oxopentanoate <=> Glutarate. 5-Oxopentanoate + NAD+ + H2O <=> Glutarate + NADH + H+ (R02401, EC 1.2.1.20). Catalysed by succinate-semialdehyde dehydrogenase / glutarate-semialdehyde dehydrogenase: EYB26_004994, EYB26_008433.
  Glutaryl-CoA <=> Crotonoyl-CoA. Glutaryl-CoA + Electron-transferring flavoprotein <=> Crotonoyl-CoA + Reduced electron-transferring flavoprotein + CO2 (R02488, EC 1.3.8.6). Catalysed by glutaryl-CoA dehydrogenase: EYB26_009014.
  Glycine <=> L-Serine. 5,10-Methylenetetrahydrofolate + Glycine + H2O <=> Tetrahydrofolate + L-Serine (R00945, EC 2.1.2.1). Catalysed by glycine hydroxymethyltransferase: EYB26_003267, EYB26_005674.
  L-Serine <=> Hydroxypyruvate. L-Serine + Glyoxylate <=> Hydroxypyruvate + Glycine (R00588, EC 2.6.1.45). Catalysed by alanine-glyoxylate transaminase / serine-glyoxylate transaminase / serine-pyruvate transaminase: EYB26_000996.
  Hydroxypyruvate <=> D-Glycerate. D-Glycerate + NAD+ <=> Hydroxypyruvate + NADH + H+ (R01388, EC 1.1.1.26). Catalysed by glyoxylate reductase: EYB26_002719, EYB26_005405.
  2-Phospho-D-glycerate <=> Phosphoenolpyruvate. 2-Phospho-D-glycerate <=> Phosphoenolpyruvate + H2O (R00658, EC 4.2.1.11). Catalysed by enolase 1/2/3: EYB26_007165.
  5-Carboxy-2-pentenoyl-CoA <=> (3S)-3-Hydroxyadipyl-CoA. 5-Carboxy-2-pentenoyl-CoA + H2O <=> (3S)-3-Hydroxyadipyl-CoA (R06942, EC 4.2.1.17). Catalysed by enoyl-CoA hydratase: EYB26_003503.
  (3S)-3-Hydroxyadipyl-CoA <=> 3-Oxoadipyl-CoA. (3S)-3-Hydroxyadipyl-CoA + NAD+ <=> 3-Oxoadipyl-CoA + NADH + H+ (R06941, EC 1.1.1.157). Catalysed by 3-hydroxybutyryl-CoA dehydrogenase: EYB26_004616.
  Pyruvate <=> L-Alanine. L-Alanine + 2-Oxoglutarate <=> Pyruvate + L-Glutamate (R00258, EC 2.6.1.2). Catalysed by alanine transaminase: EYB26_001531.
  Acetate <=> Acetyl phosphate. ATP + Acetate <=> ADP + Acetyl phosphate (R00315, EC 2.7.2.1). Catalysed by acetate kinase: EYB26_000832.
  Acetate <=> Acetyl-CoA. ATP + Acetate + CoA <=> AMP + Diphosphate + Acetyl-CoA (R00235, EC 6.2.1.1). Catalysed by acetyl-CoA synthetase: EYB26_005323.
  Formate + Tetrahydrofolate <=> 10-Formyltetrahydrofolate. Tetrahydrofolate + Formate + ATP <=> ADP + Orthophosphate + 10-Formyltetrahydrofolate (R00943, EC 6.3.4.3). Catalysed by methylenetetrahydrofolate dehydrogenase (NADP+) / methenyltetrahydrofolate cyclohydrolase / formyltetrahydrofolate synthetase: EYB26_009777.
  10-Formyltetrahydrofolate <=> 5,10-Methenyltetrahydrofolate. 5,10-Methenyltetrahydrofolate + H2O <=> 10-Formyltetrahydrofolate + H+ (R01655, EC 3.5.4.9). Catalysed by methylenetetrahydrofolate dehydrogenase (NADP+) / methenyltetrahydrofolate cyclohydrolase / formyltetrahydrofolate synthetase: EYB26_009777.
  5,10-Methenyltetrahydrofolate <=> 5,10-Methylenetetrahydrofolate. 5,10-Methylenetetrahydrofolate + NADP+ <=> 5,10-Methenyltetrahydrofolate + NADPH (R01220, EC 1.5.1.5). Catalysed by methylenetetrahydrofolate dehydrogenase (NADP+) / methenyltetrahydrofolate cyclohydrolase / formyltetrahydrofolate synthetase: EYB26_009777.
  (2R)-3-Sulfolactate <=> 3-Sulfopyruvate. (2R)-3-Sulfolactate + NAD+ <=> 3-Sulfopyruvate + NADH + H+ (R07136, EC 1.1.1.37). Catalysed by malate dehydrogenase: EYB26_007380, EYB26_009640.
  D-Galactonate <=> 2-Dehydro-3-deoxy-D-galactonate. D-Galactonate <=> 2-Dehydro-3-deoxy-D-galactonate + H2O (R03033, EC 4.2.1.6). Catalysed by galactonate dehydratase: EYB26_009475.
  L-Aspartate <=> 4-Phospho-L-aspartate. ATP + L-Aspartate <=> ADP + 4-Phospho-L-aspartate (R00480, EC 2.7.2.4). Catalysed by aspartate kinase: EYB26_004684.
  4-Phospho-L-aspartate <=> L-Aspartate 4-semialdehyde. L-Aspartate 4-semialdehyde + Orthophosphate + NADP+ <=> 4-Phospho-L-aspartate + NADPH + H+ (R02291, EC 1.2.1.11). Catalysed by aspartate-semialdehyde dehydrogenase: EYB26_008892.
  3-Oxopropanoate <=> Acetyl-CoA. 3-Oxopropanoate + CoA + NAD+ <=> Acetyl-CoA + CO2 + NADH + H+ (R00705, EC 1.2.1.18, 1.2.1.27). Catalysed by malonate-semialdehyde dehydrogenase (acetylating) / methylmalonate-semialdehyde dehydrogenase: EYB26_005196.
  3-Oxopropanoate <=> Acetyl-CoA. 3-Oxopropanoate + CoA + NADP+ <=> Acetyl-CoA + CO2 + NADPH + H+ (R00706, EC 1.2.1.18). Catalysed by malonate-semialdehyde dehydrogenase (acetylating) / methylmalonate-semialdehyde dehydrogenase: EYB26_005196.
  D-Fructose 6-phosphate <=> D-Fructose 1,6-bisphosphate. ATP + D-Fructose 6-phosphate <=> ADP + D-Fructose 1,6-bisphosphate (R00756, EC 2.7.1.11). Catalysed by 6-phosphofructokinase 1: EYB26_009250.
  (S)-Malate <=> Pyruvate + CO2. (S)-Malate + NADP+ <=> Pyruvate + CO2 + NADPH + H+ (R00216, EC 1.1.1.40). Catalysed by malate dehydrogenase (oxaloacetate-decarboxylating)(NADP+): EYB26_005715.
  2-Methylcitrate <=> (Z)-But-2-ene-1,2,3-tricarboxylate. 2-Methylcitrate <=> (Z)-But-2-ene-1,2,3-tricarboxylate + H2O (R04424, EC 4.2.1.79). Catalysed by 2-methylcitrate dehydratase: EYB26_000201.
  Acetaldehyde <=> Acetate. Acetaldehyde + NAD+ + H2O <=> Acetate + NADH + H+ (R00710, EC 1.2.1.3). Catalysed by aldehyde dehydrogenase (NAD+): EYB26_002486, EYB26_006096, EYB26_006542, EYB26_008367, EYB26_008793, EYB26_009846.
  Glycolate <=> Glyoxylate. Glycolate + Oxygen <=> Glyoxylate + Hydrogen peroxide (R00475, EC 1.1.3.15). Catalysed by (S)-2-hydroxy-acid oxidase: EYB26_008520.
  Glycolate <=> Glyoxylate. Glycolate + NAD+ <=> Glyoxylate + NADH + H+ (R00717, EC 1.1.1.26). Catalysed by glyoxylate reductase: EYB26_002719, EYB26_005405.
  3-Hydroxypropanoate <=> 3-Oxopropanoate. 3-Hydroxypropanoate + NAD+ <=> 3-Oxopropanoate + NADH + H+ (R01608, EC 1.1.1.59). Catalysed by 3-hydroxyisobutyrate/3-hydroxypropionate dehydrogenase: EYB26_001108, EYB26_006771, EYB26_006775, EYB26_008423.
  Succinate <=> Succinyl-CoA. ITP + Succinate + CoA <=> IDP + Orthophosphate + Succinyl-CoA (R00727, EC 6.2.1.4). Catalysed by succinyl-CoA synthetase alpha subunit: EYB26_004541, EYB26_005469; succinyl-CoA synthetase beta subunit: EYB26_004628.
  Fumarate + Acetoacetate <=> 4-Fumarylacetoacetate. Acetoacetate + Fumarate <=> 4-Fumarylacetoacetate + H2O (R01364, EC 3.7.1.2). Catalysed by fumarylacetoacetase: EYB26_001653, EYB26_004094, EYB26_008625.
  (S)-Malate <=> Glyoxylate. (S)-Malate + CoA <=> Acetyl-CoA + H2O + Glyoxylate (R00472, EC 2.3.3.9). Catalysed by malate synthase: EYB26_000556.
  Pyruvate <=> Phosphoenolpyruvate. ATP + Pyruvate <=> ADP + Phosphoenolpyruvate (R00200, EC 2.7.1.40). Catalysed by pyruvate kinase: EYB26_007920.
  Pyruvate <=> Acetyl-CoA. Pyruvate + CoA + NAD+ <=> Acetyl-CoA + CO2 + NADH + H+ (R00209, EC 1.2.1.104). Catalysed by pyruvate dehydrogenase E1 component subunit alpha: EYB26_002600, EYB26_006907; pyruvate dehydrogenase E1 component subunit beta: EYB26_009152; dihydrolipoyl dehydrogenase: EYB26_004808; pyruvate dehydrogenase E2 component (dihydrolipoyllysine-residue acetyltransferase): EYB26_007386.
  Pyruvate + Succinate semialdehyde <=> 2,4-Dihydroxyhept-2-enedioate. Succinate semialdehyde + Pyruvate <=> 2,4-Dihydroxyhept-2-enedioate (R01647, EC 4.1.2.52). Catalysed by 4-hydroxy-2-oxoheptanedioate aldolase: EYB26_000489.
  Succinate semialdehyde <=> Succinate. Succinate semialdehyde + NAD+ + H2O <=> Succinate + NADH + H+ (R00713, EC 1.2.1.16). Catalysed by succinate-semialdehyde dehydrogenase / glutarate-semialdehyde dehydrogenase: EYB26_004994, EYB26_008433.
  Succinate semialdehyde <=> Succinate. Succinate semialdehyde + NADP+ + H2O <=> Succinate + NADPH + H+ (R00714, EC 1.2.1.16, 1.2.1.79). Catalysed by succinate-semialdehyde dehydrogenase / glutarate-semialdehyde dehydrogenase: EYB26_004994, EYB26_008433.
  (S)-3-Hydroxybutanoyl-CoA <=> Acetoacetyl-CoA. (S)-3-Hydroxybutanoyl-CoA + NADP+ <=> Acetoacetyl-CoA + NADPH + H+ (R01976, EC 1.1.1.157). Catalysed by 3-hydroxybutyryl-CoA dehydrogenase: EYB26_004616.
  L-Glutamate <=> L-Glutamine. 2 L-Glutamate + NAD+ <=> L-Glutamine + 2-Oxoglutarate + NADH + H+ (R00093, EC 1.4.1.14). Catalysed by glutamate synthase (NADH): EYB26_006835.
  L-Glutamate <=> 2-Oxoglutarate. L-Glutamate + NAD+ + H2O <=> 2-Oxoglutarate + Ammonia + NADH + H+ (R00243, EC 1.4.1.2). Catalysed by glutamate dehydrogenase: EYB26_001330.
  2-Oxoglutarate <=> Succinyl-CoA. 2-Oxoglutarate + CoA + NAD+ <=> Succinyl-CoA + CO2 + NADH + H+ (R08549, EC 1.2.1.105). Catalysed by 2-oxoglutarate dehydrogenase E1 component: EYB26_005385; dihydrolipoyl dehydrogenase: EYB26_004808; 2-oxoglutarate dehydrogenase E2 component (dihydrolipoamide succinyltransferase): EYB26_009123.
